One subsystem of M_xanthus_model_V3 (BondonMickael/M_xanthus-E_coli-Predation), a genome-scale metabolic model of an organism or community that the file does not name: 4 reactions and 4 genes.
The model file names no subsystems; reactions are grouped by the subsystem or pathway that their identifiers have in BiGG, VMH, KEGG or MetaCyc, so a group may be only a fragment of its pathway.

1. UTP:alpha-D-glucose-1-phosphate uridylyltransferase, EC 2.7.7.9
   Glucose-1-phosphate + H+ + UTP -> PPi + UDP-glucose  (cytosol)
   Genes: MXAN_1425
   Rhea 19892; KEGG R00289; MetaNetX MNXR100022, MNXR140068

2. UDP-glucose:NAD+ 6-oxidoreductase [c], EC 1.1.1.22
   H2O + 2 NAD + UDP-glucose <-> 3 H+ + 2 NADH + UDPglucuronate  (cytosol)
   Genes: MXAN_1048
   Rhea 23599, 23597; KEGG R00286; MetaNetX MNXR105063

3. 2,5-dioxopentanoate:NADP+ 5-oxidoreductase, EC 1.2.1.3, 1.2.1.26
   2,5-Dioxopentanoate + H2O + NADP -> 2-Oxoglutarate + 2 H+ + NADPH  (cytosol)
   Genes: MXAN_6204
   Rhea 11297, 11299; KEGG R00264; MetaNetX MNXR106443

4. D-Xylonolactone lactonohydrolase, EC 3.1.1.68
   D-Xylonolactone + H2O -> D-Xylonate + H+  (cytosol)
   Genes: MXAN_3250
   KEGG R02427; MetaNetX MNXR107499

Genes: MXAN_1048, MXAN_1425, MXAN_6204, MXAN_3250

Subsystem: Pentose and glucuronate interconversions